# Phospholipid Biosynthesis CL(14:1(9Z)/14:1(9Z)/14:1(9Z)/22:1(11Z)) (PW759814)

Organism: Escherichia coli
Category: Metabolic

## Description
Phospholipids are membrane components in E. coli. The major phospholipids of E. coli are phosphatidylethanolamine, phosphatidylglycerol and cardiolipin. All phospholipids contain sn-glycerol-3-phosphate esterified with fatty acids at the sn-1 and sn-2 positions. The reaction starts from a glycerone phosphate (dihydroxyacetone phosphate) produced in glycolysis. The glycerone phosphate is transformed to a sn-glycerol 3-phosphate (glycerol 3 phosphate) by NADPH driven glycerol-3-phosphate dehydrogenase. Sn-glycerol 3-phosphate is transformed to a 1-acyl-sn-glycerol 3-phosphate(1-oleyl-2-lyso-phosphatidate , 1-palmitoylglycerol 3-phosphate , 1-stearoyl-sn-glycerol 3-phosphate). This can be achieve by a sn-glycerol-3-phosphate 1-0-acyltransferase that interacts either with a long-chain acyl-CoA or with an acyl-[acp]. The 1-acyl-sn-glycerol 3-phosphate is transformed into a 1,2-diacyl-sn-glycerol 3-phosphate through a 1-acylglycerol-3-phosphate O-acyltransferase. This compound is then converted into a CPD-diacylglycerol through a CTP (phosphatidate cytididyltransferase. CPD-diacylglycerol can be transformed either to a L-1-phosphatidylserine or a L-1-phosphatidylglycerol-phosphate through a phosphatidylserine synthase or a phosphatidylglycerophosphate synthase respectively. The L-1-phosphatidylserine transforms into L-1-phosphatidylethanolamine through a phosphatidylserine decarboxylase, o the other hand L-1-phosphatidylglycerol-phosphate gets transformed into a L-1-phosphatidyl-glycerol through a phosphatidylglycerophosphatase. These 2 products combines produce a cardiolipin and a ethanolamine. The L-1 phosphatidyl-glycerol can also interact with cardiolipin synthase resulting in a glycerol and a cardiolipin.

## Proteins
Pyruvate dehydrogenase

## Genes in the diagram
gpsA, plsB, plsC, cdsA, pssA, psd, pgsA, pgpB, pgpA, clsC

## Metabolites
Carbon dioxide; CDP-DG(14:1(9Z)/14:1(9Z)); Coenzyme A; Cytidine monophosphate; Cytidine triphosphate; DG(14:1(9Z)/14:1(9Z)/0:0); Dihydroxyacetone phosphate; Ethanolamine; Glycerol 3-phosphate; Hydrogen Ion; L-Serine; LysoPA(14:1(9Z)/0:0); NADP; NADPH; PE(14:1(9Z)/14:1(9Z)); PG(14:1(9Z)/14:1(9Z)); PGP(14:1(9Z)/14:1(9Z)); Phosphate; PS(14:1(9Z)/14:1(9Z)); Pyrophosphate; Water

## References
PMID 26443744